Pathway: Oxidative phosphorylation - Flavobacterium sp. CLA17
KEGG pathway flav00190
Organism: Flavobacterium sp. CLA17 (Prokaryotes > Bacteria > Bacteroidota > Flavobacterium)
The steps and any description are KEGG's general ones. This genome's genes are matched to them by orthology.
Only part of this genome's gene assignments is listed here.
Class: Metabolism > Energy metabolism

[Reactions]
Ubiquinone + NADH + H+ => Ubiquinol + NAD+. Ubiquinone + NADH + H+ + 4 H+ <=> Ubiquinol + NAD+ + 4 H+ (R11945, EC 7.1.1.2). Catalysed by NADH-quinone oxidoreductase subunit F: nuoF (HAV12_022745); NADH-quinone oxidoreductase subunit H: nuoH (HAV12_022755); NADH-quinone oxidoreductase subunit K: nuoK (HAV12_022775); NADH-quinone oxidoreductase subunit L: nuoL (HAV12_022780).

[Other genes on the map]
cydB (HAV12_006680): cytochrome bd ubiquinol oxidase subunit II [K00426; EC 7.1.1.7]
ppk1 (HAV12_008235): polyphosphate kinase [K00937; EC 2.7.4.1]
ppk1 (HAV12_013595): polyphosphate kinase [K00937; EC 2.7.4.1]
atpB (HAV12_000770): F-type H+-transporting ATPase subunit a [K02108]
atpE (HAV12_000765): F-type H+-transporting ATPase subunit c [K02110]
atpH (HAV12_000755): F-type H+-transporting ATPase subunit delta [K02113]
atpG (HAV12_000745): F-type H+-transporting ATPase subunit gamma [K02115]
cyoE (HAV12_020610): heme o synthase [K02257; EC 2.5.1.141]

[Modules complete in this genome]
NADH:quinone oxidoreductase, prokaryotes (M00144)
F-type ATPase, prokaryotes and chloroplasts (M00157)
